Lactobacillus plantarum strain PC520 (Tjmoutinho/Lactobacillus): Pyruvate metabolism
Organism: Lactiplantibacillus plantarum
9 reactions and 20 genes.
The model file names no subsystems; reactions are grouped by the subsystem or pathway that their identifiers have in BiGG, VMH, KEGG or MetaCyc, so a group may be only a fragment of its pathway.

1. (R)-Lactate:ferricytochrome-c 2-oxidoreductase (rxn00146_c), EC 1.1.2.4
   2 Cytochrome c3+ + D-Lactate <-> Pyruvate + 2 H+ + 2 Cytochrome c2+  (cytosol)
   Genes: 1590_._289_._peg_._1268 or 1590_._289_._peg_._155

2. Pyruvate:oxygen 2-oxidoreductase (phosphorylating) (rxn00152_c), EC 1.2.3.3
   O2 + Phosphate + Pyruvate + H+ -> CO2 + H2O2 + Acetylphosphate  (cytosol)
   Genes: 1590_._289_._peg_._1247 or 1590_._289_._peg_._1250 or 1590_._289_._peg_._2665 or 1590_._289_._peg_._2667 or 1590_._289_._peg_._614

3. ATP:pyruvate,water phosphotransferase (rxn00147_c), EC 2.7.9.2
   H2O + ATP + Pyruvate -> Phosphate + AMP + Phosphoenolpyruvate + 3 H+  (cytosol)
   Genes: 1590_._289_._peg_._43

4. (R)-Lactate:NAD+ oxidoreductase (rxn00500_c), EC 1.1.1.28
   NAD + D-Lactate <-> NADH + Pyruvate + H+  (cytosol)
   Genes: (1590_._289_._peg_._1268 or 1590_._289_._peg_._155) or (1590_._289_._peg_._1268 or 1590_._289_._peg_._155)

5. (S)-Lactate:ferricytochrome-c 2-oxidoreductase (rxn00145_c), EC 1.1.2.3
   2 Cytochrome c3+ + L-Lactate <-> Pyruvate + 2 H+ + 2 Cytochrome c2+  (cytosol)
   Genes: 1590_._289_._peg_._1667 or 1590_._289_._peg_._3020 or 1590_._289_._peg_._3196 or 1590_._289_._peg_._3353 or 1590_._289_._peg_._419

6. Acetyl-CoA:formate C-acetyltransferase (rxn00157_c), EC 2.3.1.54
   Acetyl-CoA + Formate <-> CoA + Pyruvate  (cytosol)
   Genes: (1590_._289_._peg_._1725 or 1590_._289_._peg_._639) or (1590_._289_._peg_._1726 or 1590_._289_._peg_._641)

7. oxaloacetate carboxy-lyase (pyruvate-forming) (rxn00162_c), EC 1.1.1.38, 1.1.1.40, 4.1.1.112
   Oxaloacetate + H+ -> CO2 + Pyruvate  (cytosol)
   Genes: 1590_._289_._peg_._742

8. (S)-malate:NAD+ oxidoreductase (decarboxylating) (rxn00159_c), EC 1.1.1.38, 1.1.1.39
   NAD + L-Malate -> NADH + CO2 + Pyruvate  (cytosol)
   Genes: 1590_._289_._peg_._2898

9. (S)-Malate:NADP+ oxidoreductase(oxaloacetate-decarboxylating) (rxn00161_c), EC 1.1.1.40
   NADP + L-Malate -> NADPH + CO2 + Pyruvate  (cytosol)
   Genes: 1590_._289_._peg_._422